One subsystem of Path2Models BMID000000142081, a genome-scale metabolic model of secondary endosymbiont of Heteropsylla cubana: 18 reactions and 15 genes.
The model assigns no subsystems; reactions are grouped by the KEGG pathway of their KEGG reaction, so a group may be only a fragment of its pathway. Arrows are two-way because the pipeline did not curate directions.

1. UTP:alpha-D-glucose-1-phosphate uridylyltransferase, EC 2.7.7.9
   H(+) + diphosphate(3-) + UDP-D-glucose(2-) <-> H(+) + UTP (3-) + alpha-D-glucose 1-phosphate(2-)  (intracellular)
   Genes: A35E_00542
   KEGG R00289

2. alpha-D-Glucose 1-phosphate 1,6-phosphomutase, EC 5.4.2.10, 5.4.2.2, 5.4.2.5, 5.4.2.6, 5.4.2.8
   alpha-D-glucose 6-phosphate(2-) <-> alpha-D-glucose 1-phosphate(2-)  (intracellular)
   Genes: A35E_00450
   KEGG R00959

3. UTP:N-acetyl-alpha-D-glucosamine-1-phosphate uridylyltransferase, EC 2.7.7.23
   H(+) + diphosphate(3-) + UDP-N-acetyl-alpha-D-glucosamine(2-) <-> H(+) + UTP (3-) + N-acetyl-alpha-D-glucosamine 1-phosphate(2-)  (intracellular)
   Genes: A35E_00013
   KEGG R00416

4. Acetyl-CoA:D-glucosamine-1-phosphate N-acetyltransferase, EC 2.3.1.157
   H(+) + CoA + N-acetyl-alpha-D-glucosamine 1-phosphate(2-) <-> acetyl-CoA(4-) + alpha-D-glucosamine 1-phosphate(1-)  (intracellular)
   Genes: A35E_00013
   KEGG R05332

5. D-Glucosamine 1-phosphate 1,6-phosphomutase, EC 5.4.2.10, 5.4.2.2
   alpha-D-glucosamine 1-phosphate(1-) <-> 2-ammonio-2-deoxy-D-glucopyranose 6-phosphate(1-)  (intracellular)
   Genes: A35E_00590
   KEGG R02060

6. L-glutamine:D-fructose-6-phosphate isomerase (deaminating), EC 2.6.1.16
   L-glutamine zwitterion + beta-D-fructofuranose 6-phosphate(2-) <-> 2-ammonio-2-deoxy-D-glucopyranose 6-phosphate(1-) + L-glutamate  (intracellular)
   Genes: A35E_00014
   KEGG R00768

7. D-glucosamine-6-phosphate aminohydrolase (ketol isomerizing), EC 3.5.99.6
   H2O + 2-ammonio-2-deoxy-D-glucopyranose 6-phosphate(1-) <-> NH4(+) + beta-D-fructofuranose 6-phosphate(2-)  (intracellular)
   Genes: A35E_00014
   KEGG R00765

8. alpha-D-Glucose 6-phosphate ketol-isomerase, EC 5.3.1.9
   beta-D-fructofuranose 6-phosphate(2-) <-> alpha-D-glucose 6-phosphate(2-)  (intracellular)
   Genes: A35E_00178
   KEGG R02740

9. Protein-N(pai)-phosphohistidine:sugar N(pai)-phosphotransferase, EC 2.7.1.69
   2 H(+) + D-mannopyranose 6-phosphate(2-) + Protein histidine <-> D-mannopyranose + Protein N(pi)-phospho-L-histidine  (intracellular)
   Genes: A35E_00517 or A35E_00518 or A35E_00519
   KEGG R02630

10. ATP:D-mannose 6-phosphotransferase, EC 2.7.1.1, 2.7.1.7
   H(+) + D-mannopyranose 6-phosphate(2-) + ADP <-> D-mannopyranose + ATP  (intracellular)
   Genes: A35E_00517 or A35E_00518 or A35E_00519
   KEGG R01326

11. UDP-glucuronate 4-epimerase, EC 5.1.3.6
   UDP-alpha-D-galacturonate <-> UDP-alpha-D-glucuronate(3-)  (intracellular)
   Genes: A35E_00433
   KEGG R01385

12. UDP-glucose:NAD+ 6-oxidoreductase, EC 1.1.1.22
   H2O + UDP-D-glucose(2-) + 2 NAD(+) <-> 3 H(+) + 2 NADH(2-) + UDP-alpha-D-glucuronate(3-)  (intracellular)
   Genes: A35E_00432
   KEGG R00286

13. UDP-N-acetylmuramate:NADP+ oxidoreductase, EC 1.1.1.158
   H(+) + NADH(2-) + UDP-N-acetyl-3-O-(1-carboxylatovinyl)-alpha-D-glucosamine <-> UDP-N-acetyl-alpha-D-muramate + NAD(+)  (intracellular)
   Genes: A35E_00122
   KEGG R03191

14. R07658, EC 1.1.1.305
   NAD(+) + UDP-alpha-D-glucuronate(3-) <-> NADH(2-) + CO(2) + UDP-beta-L-threo-pentopyranos-4-ulose(2-)  (intracellular)
   Genes: A35E_00191
   KEGG R07658

15. UDP-N-acetylmuramate:NADP+ oxidoreductase, EC 1.1.1.158
   H(+) + UDP-N-acetyl-3-O-(1-carboxylatovinyl)-alpha-D-glucosamine + NADPH <-> NADP(+) + UDP-N-acetyl-alpha-D-muramate  (intracellular)
   Genes: A35E_00122
   KEGG R03192

16. R07660, EC 2.1.2.13
   H(+) + UDP-4-deoxy-4-formamido-beta-L-arabinose + (6S)-5,6,7,8-tetrahydrofolate <-> UDP-4-amino-4-deoxy-beta-L-arabinose + 10-formyltetrahydrofolate(2-)  (intracellular)
   Genes: A35E_00191
   KEGG R07660

17. UDP-4-deoxy-4-formamido-L-arabinose:undecaprenyl-phosphate 4-deoxy-4-formamido-L-arabinosyltransferase, EC 2.4.2.-, 2.7.8.30, 2.7.8.-
   UDP-4-deoxy-4-formamido-beta-L-arabinose + ditrans,octacis-undecaprenyl phosphate <-> 4-deoxy-4-formamido-alpha-L-arabinopyranosyl di-trans,octa-cis-undecaprenyl phosphate + UDP  (intracellular)
   Genes: A35E_00192
   KEGG R07661

18. Phosphoenolpyruvate:UDP-N-acetyl-D-glucosamine 1-carboxyvinyl-transferase, EC 2.5.1.7
   UDP-N-acetyl-alpha-D-glucosamine(2-) + phosphoenolpyruvate <-> UDP-N-acetyl-3-O-(1-carboxylatovinyl)-alpha-D-glucosamine + phosphate  (intracellular)
   Genes: A35E_00357
   KEGG R00660

Genes: A35E_00178, A35E_00450, A35E_00542, A35E_00432, A35E_00517, A35E_00518, A35E_00519, A35E_00014, A35E_00433, A35E_00013, A35E_00590, A35E_00191, A35E_00192, A35E_00357, A35E_00122

Subsystem: Amino sugar and nucleotide sugar metabolism